A KEGG organism pathway
Organism: Tateyamaria sp. SN6-1 (Prokaryotes > Bacteria > Alphaproteobacteria > Tateyamaria)
Derived from the reference map by orthology, which does not show that the pathway is active here.
Only part of this genome's gene assignments is listed here.

Genes:
* pnp (ACERHN_12065): polyribonucleotide nucleotidyltransferase [K00962; EC 2.7.7.8]
* rho (ACERHN_09715): transcription termination factor Rho [K03628]
* recQ (ACERHN_10535): ATP-dependent DNA helicase RecQ [K03654; EC 5.6.2.4]
* dnaK (ACERHN_09435): molecular chaperone DnaK [K04043]
* groL (ACERHN_14185): chaperonin GroEL [K04077; EC 5.6.1.7]
* ppk2 (ACERHN_14945): polyphosphate kinase [K22468; EC 2.7.4.34]
* ppk2 (ACERHN_19730): polyphosphate kinase [K22468; EC 2.7.4.34]

This pathway is RNA degradation - Tateyamaria sp. SN6-1.
KEGG pathway taty03018
Class: Genetic Information Processing > Folding, sorting and degradation
